reconstructor (mishakula-group/BioEMMA_article): D-Glutamine and D-glutamate metabolism
Organism: an organism or community that the file does not name
4 reactions and 9 genes.
The model file names no subsystems; reactions are grouped by the subsystem or pathway that their identifiers have in BiGG, VMH, KEGG or MetaCyc, so a group may be only a fragment of its pathway.

reaction | equation | compartment | EC | gene rule | PMID
rxn02286_c: UDP-N-acetylmuramate:L-alanine ligase (ADP-forming) | UDP-MurNAc + ATP + L-Alanine → ADP + Phosphate + H+ + UDP-N-acetylmuramoyl-L-alanine | cytosol | 6.3.2.8 | eco:b0091 or atm:ANT_23400 or micb:MicB006_1025 | -
rxn02008_c: UDP-N-acetylmuramoyl-L-alanine:D-glutamate ligase(ADP-forming) | D-Glutamate + UDP-N-acetylmuramoyl-L-alanine + ATP → UDP-N-acetylmuramoyl-L-alanyl-D-glutamate + ADP + Phosphate + H+ | cytosol | 6.3.2.9 | eco:b0088 | -
rxn01153_c: D-Glutamine amidohydrolase | D-Glutamine + H2O → NH3 + D-Glutamate | cytosol | 3.5.1.2, 3.5.1.35, 3.5.1.38 | eco:b1524 or hht:F506_08165 or fto:X557_09730 or eco:b0485 | -
rxn00193_c: Glutamate Racemase | L-Glutamate ⇌ D-Glutamate | cytosol | 5.1.1.3 | eco:b3967 | -

Genes: eco:b0088, eco:b0091, atm:ANT_23400, micb:MicB006_1025, eco:b1524, hht:F506_08165, fto:X557_09730, eco:b0485, eco:b3967